Cardiolipin Biosynthesis CL(i-15:0/i-17:0/i-21:0/24:0) (PW550193)

Organism: Mus musculus
Category: Metabolic
Propagated by homology from PW478283

Summary
Cardiolipin (CL) is an important component of the inner mitochondrial membrane where it constitutes about 20% of the total lipid composition. It is essential for the optimal function of numerous enzymes that are involved in mitochondrial energy metabolism (Wikipedia). Cardiolipin biosynthesis occurs mainly in the mitochondria, but there also exists an alternative synthesis route for CDP-diacylglycerol that takes place in the endoplasmic reticulum. This second route may supplement this pathway. All membrane-localized enzymes are coloured dark green in the image. First, dihydroxyacetone phosphate (or glycerone phosphate) from glycolysis is used by the cytosolic enzyme glycerol-3-phosphate dehydrogenase [NAD(+)] to synthesize sn-glycerol 3-phosphate. Second, the mitochondrial outer membrane enzyme glycerol-3-phosphate acyltransferase esterifies an acyl-group to the sn-1 position of sn-glycerol 3-phosphate to form 1-acyl-sn-glycerol 3-phosphate (lysophosphatidic acid or LPA). Third, the enzyme 1-acyl-sn-glycerol-3-phosphate acyltransferase converts LPA into phosphatidic acid (PA or 1,2-diacyl-sn-glycerol 3-phosphate) by esterifying an acyl-group to the sn-2 position of the glycerol backbone. PA is then transferred to the inner mitochondrial membrane to continue cardiolipin synthesis. Fourth, magnesium-dependent phosphatidate cytidylyltransferase catalyzes the conversion of PA into CDP-diacylglycerol. Fifth, CDP-diacylglycerol--glycerol-3-phosphate 3-phosphatidyltransferase synthesizes phosphatidylglycerophosphate (PGP). Sixth, phosphatidylglycerophosphatase and protein-tyrosine phosphatase dephosphorylates PGP to form phosphatidylglycerol (PG). Last, cardiolipin synthase catalyzes the synthesis of cardiolipin by transferring a phosphatidyl group from a second CDP-diacylglycerol to PG. It requires a divalent metal cation cofactor.

Proteins
Glycerol-3-phosphate dehydrogenase [NAD(+)], cytoplasmic (Gpd1, P13707); Glycerol-3-phosphate dehydrogenase [NAD(+)], cytoplasmic (Gpd1, Q5DTS5); 1-Acyl-sn-glycerol-3-phosphate acyltransferase epsilon (Agpat5, Q9D1E8); 1-acyl-sn-glycerol-3-phosphate acyltransferase epsilon (Agpat5, Q8CGN6); Phosphatidate cytidylyltransferase 2 (Cds2, Q99L43); Phosphatidate cytidylyltransferase 2 (Cds2, Q6NSU1); CDP-diacylglycerol--glycerol-3-phosphate 3-phosphatidyltransferase, mitochondrial (Pgs1, Q8BHF7); CDP-diacylglycerol--glycerol-3-phosphate 3-phosphatidyltransferase, mitochondrial (Pgs1, Q8R4R7); Phosphatidylglycerophosphatase and protein-tyrosine phosphatase 1 (Ptpmt1, Q66GT5); Phosphatidylglycerophosphatase and protein-tyrosine phosphatase 1 (Ptpmt1, Q9D622); Glycerol-3-phosphate acyltransferase; Cardiolipin synthase

Genes in the diagram
Gpam, Crls1

Metabolites
CDP-DG(i-15:0/i-17:0); Coenzyme A; Cytidine monophosphate; Cytidine triphosphate; Dihydroxyacetone phosphate; Glycerol 3-phosphate; Hydrogen Ion; Isoheptadecanoyl-CoA; Isopentadecanoyl-CoA; LysoPA(i-15:0/0:0); NAD; NADH; PA(i-15:0/i-17:0); PG(16:0/16:0); Phosphate; Pyrophosphate; Water

Reactions among these elements
1. Dihydroxyacetone phosphate + NADH => Glycerol 3-phosphate + NAD; catalyst: Glycerol-3-phosphate dehydrogenase [NAD(+)], cytoplasmic (Gpd1)
2. Isopentadecanoyl-CoA + Glycerol 3-phosphate => Coenzyme A + LysoPA(i-15:0/0:0); catalyst: Glycerol-3-phosphate acyltransferase